Galactose metabolism in Bifidobacterium animalis lactis CNCM I 2494
Subsystem of AGORA2 Bifidobacterium animalis lactis CNCM I 2494, a genome-scale metabolic model of Bifidobacterium animalis lactis CNCM I 2494, version 2.01. It holds 7 reactions and 9 genes.

1. b-galactosidase (LACZ), EC 3.2.1.23
   Water + Lactose -> D-Galactose + D-glucose  (cytosol)
   Genes: 1042403.6.peg.1521 or 1042403.6.peg.278 or 1042403.6.peg.489 or 1042403.6.peg.496 or 1042403.6.peg.52

2. Galactokinase (GALK), EC 2.7.1.6
   ATP + D-Galactose -> ADP + D-galactopyranose 1-phosphate + proton  (cytosol)
   Genes: 1042403.6.peg.1364

3. Galactose-1-Phosphate Uridylyltransferase (GALT), EC 2.7.7.10, 2.7.7.64
   D-galactopyranose 1-phosphate + proton + UTP <-> Diphosphate + UDP-D-galactose(2-)  (cytosol)
   Genes: 1042403.6.peg.1365

4. UDPglucose 4-Epimerase (UDPG4E), EC 5.1.3.2
   UDPglucose <-> UDP-D-galactose(2-)  (cytosol)
   Genes: 1042403.6.peg.473

5. UDPglucose-Hexose-1-Phosphate Uridylyltransferase (UGLT), EC 2.7.7.12
   D-galactopyranose 1-phosphate + UDPglucose <-> D-Glucose 1-phosphate + UDP-D-galactose(2-)  (cytosol)

6. UTP-Glucose-1-Phosphate Uridylyltransferase (GALU), EC 2.7.7.9
   D-Glucose 1-phosphate + proton + UTP <-> Diphosphate + UDPglucose  (cytosol)
   Genes: 1042403.6.peg.820

7. Tagatose-bisphosphate aldolase (TGBPA), EC 4.1.2.40
   D-Tagatose 1,6-biphosphate <-> Dihydroxyacetone phosphate + Glyceraldehyde 3-phosphate  (cytosol)

Genes: 1042403.6.peg.1364, 1042403.6.peg.1365, 1042403.6.peg.820, 1042403.6.peg.1521, 1042403.6.peg.278, 1042403.6.peg.489, 1042403.6.peg.496, 1042403.6.peg.52, 1042403.6.peg.473